Pyridoxal phosphate (Vitamin B6) metabolism in Plasmodium falciparum 3D7
Subsystem of pfal_GII (Chenmengpin/computational-biology), a genome-scale metabolic model of Plasmodium falciparum 3D7. It holds 13 reactions and 13 genes.

1. adenosylmethionine decarboxylase (ADMDC), EC 4.1.1.50
   S-Adenosyl-L-methionine + H+ => S-Adenosylmethioninamine + CO2  (cytosol)
   Genes: AdoMetDC/ODC

2. 5-aminolevulinate synthase (ALASm), EC 2.3.1.37
   Glycine + H+ + Succinyl-CoA => 5-Amino-4-oxopentanoate + CO2 + CoenzymeA  (mitochondria)
   Genes: ALAS

3. lysine decarboxylase (LYSDC), EC 4.1.1.18
   H+ + L-Lysine => 1,5-Diaminopentane + CO2  (cytosol)
   Genes: PF3D7_0405700 or PF3D7_0413700

4. Ornithine Decarboxylase (ORNDC), EC 4.1.1.17
   H+ + Ornithine => CO2 + Putrescine  (cytosol)
   Genes: AdoMetDC/ODC

5. ornithine transaminase reversible (ORNTAr)
   2-Oxoglutarate + Ornithine <=> L-Glutamate + L-Glutamate5-semialdehyde  (cytosol)
   Genes: OAT

6. Pyridoxal-5-phosphate synthase (ribulose) (PLPS1)
   Glyceraldehyde3-phosphate + L-Glutamine + D-Ribulose5-phosphate <=> L-Glutamate + H+ + 3 H2O + Phosphate + Pyridoxal5-phosphate  (cytosol)
   Genes: PDX2 and PDX1

7. Phosphatidylserine decarboxylase (C18:1, C18:1) (PSD_18_1_18_1)
   H+ + phosphatidylserine(plasmodium,C18:1,C18:1) => CO2 + phosphatidylethanolamine(plasmodium,C18:1,C18:1)  (cytosol)
   Genes: PSD

8. serine C-palmitoyltransferase (SERPT), EC 2.3.1.50
   H+ + Palmitoyl-CoA(n-C16:0CoA) + L-Serine => 3-Dehydrosphinganine + CO2 + CoenzymeA  (cytosol)
   Genes: SPT

9. Phosphatidylserine decarboxylase (C20:4, C20:4) (PSD_20_4_20_4)
   H+ + phosphatidylserine(plasmodium,C20:4,C20:4) => phosphatidylethanolamine(plasmodium,C20:4,C20:4) + CO2  (cytosol)
   Genes: PSD

10. thiazole phosphate synthesis lumped logic undetermined annotation to be checked (THZPSN)
   1-deoxy-D-xylulose5-phosphate + ATP + L-Cysteine + L-Tyrosine => 4 Hydroxy benzyl alcohol + 4-Methyl-5-(2-phosphoethyl)-thiazole + L-Alanine + AMP + CO2 + H+ + H2O + Diphosphate  (cytosol)
   Genes: (SufS or NFS1) and (UBA4 or PF3D7_1333200)

11. 4-Pyridoxal secretion (4PYRDX)
   4-pyridoxicacid [cytosol] + ATP [cytosol] + H2O [cytosol] <=> 4-pyridoxicacid [extracellular] + ADP [cytosol] + H+ [cytosol] + Phosphate [cytosol]

12. Pyridoxal oxidase (PYDXO), EC 1.4.3.5
   H2O + O2 + Pyridoxamine <=> Hydrogenperoxide + Ammonium + Pyridoxal  (cytosol)

13. Pyridoxine:NADP+ 4-oxidoreductase (PYDXOR), EC 1.1.1.65
   H+ + Nicotinamideadeninedinucleotidephosphate-reduced + Pyridoxal <=> Nicotinamideadeninedinucleotidephosphate + Pyridoxine  (cytosol)